One subsystem of EMBL GEMs Lactobacillus jensenii SNUV360, a genome-scale metabolic model of Lactobacillus jensenii SNUV360: 10 reactions and 6 genes.
The model file names no subsystems; reactions are grouped by the subsystem or pathway that their identifiers have in BiGG, VMH, KEGG or MetaCyc, so a group may be only a fragment of its pathway.

reaction | equation | compartment | EC | gene rule | PMID
Arabinose reductase | L-Arabinose + H+ + Nicotinamide adenine dinucleotide phosphate - reduced <=> Nicotinamide adenine dinucleotide phosphate + L Arabinitol | cytosol | 1.1.1.2, 1.1.1.21 | BUE77_RS00640 | -
Beta glucosidase  cellobiose | H2O + Cellobiose => 2 D-Glucose | extracellular space | 3.2.1.21, 3.2.1.74 | BUE77_RS07965 | -
Beta glucosidase  methyl alpha D glucoside | H2O + Alpha Methyl D glucoside => D-Glucose + Methanol | extracellular space | 3.2.1.21 | BUE77_RS07965 | -
Beta glucosidase | H2O + Beta Methylglucoside => D-Glucose + Methanol | extracellular space | 3.2.1.21 | BUE77_RS07965 | -
Glyoxalate carboligase | 2 Glyoxylate + H+ => CO2 + 2 Hydroxy 3 oxopropanoate | cytosol | 4.1.1.47 | spxB | -
2 hydroxy 3 oxopropionate reductase  NAD | (R)-Glycerate + Nicotinamide adenine dinucleotide <=> H+ + Nicotinamide adenine dinucleotide - reduced + 2 Hydroxy 3 oxopropanoate | cytosol | 1.1.1, 1.1.1.60 | - | -
Maltodextrin glucosidase  dextrin | 2 H2O + Dextrin => 2 D-Glucose | cytosol | - | BUE77_RS01150 | -
B phosphoglucomutase | Beta D glucose 6 phosphate <=> Beta D Glucose 1 phosphate | cytosol | 5.4.2.6 | pgmB | -
Salicin 6 phosphate glucohydrolase | H2O + Salicin 6-phosphate => D-Glucose 6-phosphate + 2 Hydroxymethyl phenol | cytosol | 3.2.1.86 | BUE77_RS00715 | -
Tartrate decarboxylase | H+ + L-tartrate => CO2 + (R)-Glycerate | cytosol | 4.1.1.73 | - | -

Subsystem: Carbohydrates and related molecules